Fatty acid metabolism - Pedobacter endophyticus
KEGG pathway pex01212
Organism: Pedobacter endophyticus (Prokaryotes > Bacteria > Bacteroidota > Pedobacter)
Derived from the reference map by orthology, which does not show that the pathway is active here.
Class: Pathway map

## Fatty acid biosynthesis, elongation (module M00083, complete in this genome)
1. Acetyl-[acyl-carrier protein] + Malonyl-[acyl-carrier protein] => Acetoacetyl-[acp]. Acetyl-[acyl-carrier protein] + Malonyl-[acyl-carrier protein] <=> Acetoacetyl-[acp] + CO2 + Acyl-carrier protein (R04355, EC 2.3.1.179). Catalysed by 3-oxoacyl-[acyl-carrier-protein] synthase II: fabF (IZT61_01770), fabF (IZT61_15315), IZT61_21285.
2. Acetoacetyl-[acp] => (3R)-3-Hydroxybutanoyl-[acyl-carrier protein]. (3R)-3-Hydroxybutanoyl-[acyl-carrier protein] + NADP+ <=> Acetoacetyl-[acp] + NADPH + H+ (R04533, EC 1.1.1.100). Catalysed by 3-oxoacyl-[acyl-carrier protein] reductase: IZT61_16715, IZT61_16720, fabG (IZT61_18705).
3. (3R)-3-Hydroxybutanoyl-[acyl-carrier protein] => But-2-enoyl-[acyl-carrier protein]. (3R)-3-Hydroxybutanoyl-[acyl-carrier protein] <=> But-2-enoyl-[acyl-carrier protein] + H2O (R04428, EC 4.2.1.59). Catalysed by 3-hydroxyacyl-[acyl-carrier-protein] dehydratase: IZT61_21290; UDP-3-O-[3-hydroxymyristoyl] N-acetylglucosamine deacetylase / 3-hydroxyacyl-[acyl-carrier-protein] dehydratase: IZT61_12865.
4. But-2-enoyl-[acyl-carrier protein] => Butyryl-[acp]. Butyryl-[acp] + NAD+ <=> But-2-enoyl-[acyl-carrier protein] + NADH + H+ (R04429, EC 1.3.1.9). Catalysed by enoyl-[acyl-carrier protein] reductase / trans-2-enoyl-CoA reductase (NAD+): IZT61_10295; enoyl-[acyl-carrier protein] reductase II: IZT61_14980.
5. Butyryl-[acp] + Malonyl-[acyl-carrier protein] => 3-Oxohexanoyl-[acp]. Butyryl-[acp] + Malonyl-[acyl-carrier protein] <=> 3-Oxohexanoyl-[acp] + CO2 + Acyl-carrier protein (R04952, EC 2.3.1.179). Catalysed by 3-oxoacyl-[acyl-carrier-protein] synthase II: fabF, IZT61_21285.
6. 3-Oxohexanoyl-[acp] => (3R)-3-Hydroxyhexanoyl-[acyl-carrier protein]. (3R)-3-Hydroxyhexanoyl-[acyl-carrier protein] + NADP+ <=> 3-Oxohexanoyl-[acp] + NADPH + H+ (R04953, EC 1.1.1.100). Catalysed by 3-oxoacyl-[acyl-carrier protein] reductase: IZT61_16715, IZT61_16720, fabG.
7. (3R)-3-Hydroxyhexanoyl-[acyl-carrier protein] => trans-Hex-2-enoyl-[acp]. (3R)-3-Hydroxyhexanoyl-[acyl-carrier protein] <=> trans-Hex-2-enoyl-[acp] + H2O (R04954, EC 4.2.1.59). Catalysed by 3-hydroxyacyl-[acyl-carrier-protein] dehydratase: IZT61_21290; UDP-3-O-[3-hydroxymyristoyl] N-acetylglucosamine deacetylase / 3-hydroxyacyl-[acyl-carrier-protein] dehydratase: IZT61_12865.
8. trans-Hex-2-enoyl-[acp] => Hexanoyl-[acp]. Hexanoyl-[acp] + NAD+ <=> trans-Hex-2-enoyl-[acp] + NADH + H+ (R04955, EC 1.3.1.9). Catalysed by enoyl-[acyl-carrier protein] reductase / trans-2-enoyl-CoA reductase (NAD+): IZT61_10295; enoyl-[acyl-carrier protein] reductase II: IZT61_14980.
9. Hexanoyl-[acp] + Malonyl-[acyl-carrier protein] => 3-Oxooctanoyl-[acp]. Hexanoyl-[acp] + Malonyl-[acyl-carrier protein] <=> 3-Oxooctanoyl-[acp] + CO2 + Acyl-carrier protein (R04957, EC 2.3.1.179). Catalysed by 3-oxoacyl-[acyl-carrier-protein] synthase II: fabF, IZT61_21285.
10. 3-Oxooctanoyl-[acp] => (3R)-3-Hydroxyoctanoyl-[acyl-carrier protein]. (3R)-3-Hydroxyoctanoyl-[acyl-carrier protein] + NADP+ <=> 3-Oxooctanoyl-[acp] + NADPH + H+ (R04536, EC 1.1.1.100). Catalysed by 3-oxoacyl-[acyl-carrier protein] reductase: IZT61_16715, IZT61_16720, fabG.
11. (3R)-3-Hydroxyoctanoyl-[acyl-carrier protein] => trans-Oct-2-enoyl-[acp]. (3R)-3-Hydroxyoctanoyl-[acyl-carrier protein] <=> trans-Oct-2-enoyl-[acp] + H2O (R04537, EC 4.2.1.59). Catalysed by 3-hydroxyacyl-[acyl-carrier-protein] dehydratase: IZT61_21290; UDP-3-O-[3-hydroxymyristoyl] N-acetylglucosamine deacetylase / 3-hydroxyacyl-[acyl-carrier-protein] dehydratase: IZT61_12865.
12. trans-Oct-2-enoyl-[acp] => Octanoyl-[acp]. Octanoyl-[acp] + NAD+ <=> trans-Oct-2-enoyl-[acp] + NADH + H+ (R04958, EC 1.3.1.9). Catalysed by enoyl-[acyl-carrier protein] reductase / trans-2-enoyl-CoA reductase (NAD+): IZT61_10295; enoyl-[acyl-carrier protein] reductase II: IZT61_14980.
13. Octanoyl-[acp] + Malonyl-[acyl-carrier protein] => 3-Oxodecanoyl-[acp]. Octanoyl-[acp] + Malonyl-[acyl-carrier protein] <=> 3-Oxodecanoyl-[acp] + CO2 + Acyl-carrier protein (R04960, EC 2.3.1.179). Catalysed by 3-oxoacyl-[acyl-carrier-protein] synthase II: fabF, IZT61_21285.
14. 3-Oxodecanoyl-[acp] => (3R)-3-Hydroxydecanoyl-[acyl-carrier protein]. (3R)-3-Hydroxydecanoyl-[acyl-carrier protein] + NADP+ <=> 3-Oxodecanoyl-[acp] + NADPH (R04534, EC 1.1.1.100). Catalysed by 3-oxoacyl-[acyl-carrier protein] reductase: IZT61_16715, IZT61_16720, fabG.
15. (3R)-3-Hydroxydecanoyl-[acyl-carrier protein] => trans-Dec-2-enoyl-[acp]. (3R)-3-Hydroxydecanoyl-[acyl-carrier protein] <=> trans-Dec-2-enoyl-[acp] + H2O (R04535, EC 4.2.1.59). Catalysed by 3-hydroxyacyl-[acyl-carrier-protein] dehydratase: IZT61_21290; UDP-3-O-[3-hydroxymyristoyl] N-acetylglucosamine deacetylase / 3-hydroxyacyl-[acyl-carrier-protein] dehydratase: IZT61_12865.
16. trans-Dec-2-enoyl-[acp] => Decanoyl-[acp]. Decanoyl-[acp] + NAD+ <=> trans-Dec-2-enoyl-[acp] + NADH + H+ (R04961, EC 1.3.1.9). Catalysed by enoyl-[acyl-carrier protein] reductase / trans-2-enoyl-CoA reductase (NAD+): IZT61_10295; enoyl-[acyl-carrier protein] reductase II: IZT61_14980.
17. Decanoyl-[acp] + Malonyl-[acyl-carrier protein] => 3-Oxododecanoyl-[acp]. Decanoyl-[acp] + Malonyl-[acyl-carrier protein] <=> 3-Oxododecanoyl-[acp] + CO2 + Acyl-carrier protein (R04963, EC 2.3.1.179). Catalysed by 3-oxoacyl-[acyl-carrier-protein] synthase II: fabF, IZT61_21285.
18. 3-Oxododecanoyl-[acp] => (3R)-3-Hydroxydodecanoyl-[acyl-carrier protein]. (3R)-3-Hydroxydodecanoyl-[acyl-carrier protein] + NADP+ <=> 3-Oxododecanoyl-[acp] + NADPH + H+ (R04964, EC 1.1.1.100). Catalysed by 3-oxoacyl-[acyl-carrier protein] reductase: IZT61_16715, IZT61_16720, fabG.
19. (3R)-3-Hydroxydodecanoyl-[acyl-carrier protein] => trans-Dodec-2-enoyl-[acp]. (3R)-3-Hydroxydodecanoyl-[acyl-carrier protein] <=> trans-Dodec-2-enoyl-[acp] + H2O (R04965, EC 4.2.1.59). Catalysed by 3-hydroxyacyl-[acyl-carrier-protein] dehydratase: IZT61_21290; UDP-3-O-[3-hydroxymyristoyl] N-acetylglucosamine deacetylase / 3-hydroxyacyl-[acyl-carrier-protein] dehydratase: IZT61_12865.
20. trans-Dodec-2-enoyl-[acp] => Dodecanoyl-[acyl-carrier protein]. Dodecanoyl-[acyl-carrier protein] + NAD+ <=> trans-Dodec-2-enoyl-[acp] + NADH + H+ (R04724, EC 1.3.1.9). Catalysed by enoyl-[acyl-carrier protein] reductase / trans-2-enoyl-CoA reductase (NAD+): IZT61_10295; enoyl-[acyl-carrier protein] reductase II: IZT61_14980.
21. Dodecanoyl-[acyl-carrier protein] + Malonyl-[acyl-carrier protein] => 3-Oxotetradecanoyl-[acp]. Dodecanoyl-[acyl-carrier protein] + Malonyl-[acyl-carrier protein] <=> 3-Oxotetradecanoyl-[acp] + CO2 + Acyl-carrier protein (R04726, EC 2.3.1.179). Catalysed by 3-oxoacyl-[acyl-carrier-protein] synthase II: fabF, IZT61_21285.
22. 3-Oxotetradecanoyl-[acp] => (3R)-3-Hydroxytetradecanoyl-[acyl-carrier protein]. (3R)-3-Hydroxytetradecanoyl-[acyl-carrier protein] + NADP+ <=> 3-Oxotetradecanoyl-[acp] + NADPH + H+ (R04566, EC 1.1.1.100). Catalysed by 3-oxoacyl-[acyl-carrier protein] reductase: IZT61_16715, IZT61_16720, fabG.
23. (3R)-3-Hydroxytetradecanoyl-[acyl-carrier protein] => trans-Tetradec-2-enoyl-[acp]. (3R)-3-Hydroxytetradecanoyl-[acyl-carrier protein] <=> trans-Tetradec-2-enoyl-[acp] + H2O (R04568, EC 4.2.1.59). Catalysed by 3-hydroxyacyl-[acyl-carrier-protein] dehydratase: IZT61_21290; UDP-3-O-[3-hydroxymyristoyl] N-acetylglucosamine deacetylase / 3-hydroxyacyl-[acyl-carrier-protein] dehydratase: IZT61_12865.
24. trans-Tetradec-2-enoyl-[acp] => Tetradecanoyl-[acp]. Tetradecanoyl-[acp] + NAD+ <=> trans-Tetradec-2-enoyl-[acp] + NADH + H+ (R04966, EC 1.3.1.9). Catalysed by enoyl-[acyl-carrier protein] reductase / trans-2-enoyl-CoA reductase (NAD+): IZT61_10295; enoyl-[acyl-carrier protein] reductase II: IZT61_14980.
25. Tetradecanoyl-[acp] + Malonyl-[acyl-carrier protein] => 3-Oxohexadecanoyl-[acp]. Tetradecanoyl-[acp] + Malonyl-[acyl-carrier protein] <=> 3-Oxohexadecanoyl-[acp] + CO2 + Acyl-carrier protein (R04968, EC 2.3.1.179). Catalysed by 3-oxoacyl-[acyl-carrier-protein] synthase II: fabF, IZT61_21285.
26. 3-Oxohexadecanoyl-[acp] => (3R)-3-Hydroxypalmitoyl-[acyl-carrier protein]. (3R)-3-Hydroxypalmitoyl-[acyl-carrier protein] + NADP+ <=> 3-Oxohexadecanoyl-[acp] + NADPH + H+ (R04543, EC 1.1.1.100). Catalysed by 3-oxoacyl-[acyl-carrier protein] reductase: IZT61_16715, IZT61_16720, fabG.
27. (3R)-3-Hydroxypalmitoyl-[acyl-carrier protein] => trans-Hexadec-2-enoyl-[acp]. (3R)-3-Hydroxypalmitoyl-[acyl-carrier protein] <=> trans-Hexadec-2-enoyl-[acp] + H2O (R04544, EC 4.2.1.59). Catalysed by 3-hydroxyacyl-[acyl-carrier-protein] dehydratase: IZT61_21290; UDP-3-O-[3-hydroxymyristoyl] N-acetylglucosamine deacetylase / 3-hydroxyacyl-[acyl-carrier-protein] dehydratase: IZT61_12865.
28. trans-Hexadec-2-enoyl-[acp] => Hexadecanoyl-[acp]. Hexadecanoyl-[acp] + NAD+ <=> trans-Hexadec-2-enoyl-[acp] + NADH + H+ (R04969, EC 1.3.1.9). Catalysed by enoyl-[acyl-carrier protein] reductase / trans-2-enoyl-CoA reductase (NAD+): IZT61_10295; enoyl-[acyl-carrier protein] reductase II: IZT61_14980.

## Fatty acid biosynthesis, initiation (module M00082, complete in this genome)
1. Acetyl-CoA => Malonyl-CoA. ATP + Acetyl-CoA + HCO3- <=> ADP + Orthophosphate + Malonyl-CoA (R00742, EC 6.4.1.2). Catalysed by acetyl-CoA carboxylase, biotin carboxylase subunit: accC (IZT61_07445), accC (IZT61_11210); acetyl-CoA carboxylase carboxyl transferase subunit alpha: IZT61_09845; acetyl-CoA carboxylase carboxyl transferase subunit beta: IZT61_20420; acetyl-CoA carboxylase biotin carboxyl carrier protein: accB (IZT61_11205).
2. Malonyl-CoA => Malonyl-[acyl-carrier protein]. Malonyl-CoA + Acyl-carrier protein <=> CoA + Malonyl-[acyl-carrier protein] (R01626, EC 2.3.1.39). Catalysed by [acyl-carrier-protein] S-malonyltransferase: fabD (IZT61_12800).
3. From the substrate of step 1: Acetyl-CoA => Acetyl-[acyl-carrier protein]. Reaction R01624. No gene is listed for this step.
4. Acetyl-[acyl-carrier protein] + Malonyl-[acyl-carrier protein] => Acetoacetyl-[acp]. Reaction R04355 (fabF, IZT61_21285), as in step 1 of module M00083.
Alternative to steps 3-4: Acetyl-CoA + Malonyl-[acyl-carrier protein] => Acetoacetyl-[acp]. Acetyl-CoA + Malonyl-[acyl-carrier protein] <=> Acetoacetyl-[acp] + CoA + CO2 (R10707, EC 2.3.1.180). Catalysed by 3-oxoacyl-[acyl-carrier-protein] synthase III: IZT61_11200, IZT61_11695, IZT61_13370.

## Further reactions
(S)-3-Hydroxyhexadecanoyl-CoA <=> 3-Oxopalmitoyl-CoA. (S)-3-Hydroxyhexadecanoyl-CoA + NAD+ <=> 3-Oxopalmitoyl-CoA + NADH + H+ (R04737, EC 1.1.1.35). Catalysed by 3-hydroxyacyl-CoA dehydrogenase: IZT61_15945.
3-Oxopalmitoyl-CoA <=> Tetradecanoyl-CoA + Acetyl-CoA. Tetradecanoyl-CoA + Acetyl-CoA <=> CoA + 3-Oxopalmitoyl-CoA (R03991, EC 2.3.1.16). Catalysed by acetyl-CoA acyltransferase: IZT61_15950.
(S)-3-Hydroxytetradecanoyl-CoA <=> 3-Oxotetradecanoyl-CoA. (S)-3-Hydroxytetradecanoyl-CoA + NAD+ <=> 3-Oxotetradecanoyl-CoA + NADH (R04739, EC 1.1.1.35). Catalysed by 3-hydroxyacyl-CoA dehydrogenase: IZT61_15945.
3-Oxotetradecanoyl-CoA <=> Lauroyl-CoA + Acetyl-CoA. Lauroyl-CoA + Acetyl-CoA <=> CoA + 3-Oxotetradecanoyl-CoA (R03858, EC 2.3.1.16). Catalysed by acetyl-CoA acyltransferase: IZT61_15950.
(S)-3-Hydroxydodecanoyl-CoA <=> 3-Oxododecanoyl-CoA. (S)-3-Hydroxydodecanoyl-CoA + NAD+ <=> 3-Oxododecanoyl-CoA + NADH + H+ (R04741, EC 1.1.1.35). Catalysed by 3-hydroxyacyl-CoA dehydrogenase: IZT61_15945.
3-Oxododecanoyl-CoA <=> Decanoyl-CoA + Acetyl-CoA. Decanoyl-CoA + Acetyl-CoA <=> CoA + 3-Oxododecanoyl-CoA (R04742, EC 2.3.1.16). Catalysed by acetyl-CoA acyltransferase: IZT61_15950.
(S)-Hydroxydecanoyl-CoA <=> 3-Oxodecanoyl-CoA. (S)-Hydroxydecanoyl-CoA + NAD+ <=> 3-Oxodecanoyl-CoA + NADH + H+ (R04743, EC 1.1.1.35). Catalysed by 3-hydroxyacyl-CoA dehydrogenase: IZT61_15945.
3-Oxodecanoyl-CoA <=> Octanoyl-CoA + Acetyl-CoA. Octanoyl-CoA + Acetyl-CoA <=> CoA + 3-Oxodecanoyl-CoA (R03778, EC 2.3.1.16). Catalysed by acetyl-CoA acyltransferase: IZT61_15950.
(S)-3-Hydroxyoctanoyl-CoA <=> 3-Oxooctanoyl-CoA. (S)-3-Hydroxyoctanoyl-CoA + NAD+ <=> 3-Oxooctanoyl-CoA + NADH + H+ (R04745, EC 1.1.1.35). Catalysed by 3-hydroxyacyl-CoA dehydrogenase: IZT61_15945.
3-Oxooctanoyl-CoA <=> Hexanoyl-CoA + Acetyl-CoA. Hexanoyl-CoA + Acetyl-CoA <=> CoA + 3-Oxooctanoyl-CoA (R04747, EC 2.3.1.16). Catalysed by acetyl-CoA acyltransferase: IZT61_15950.
(S)-Hydroxyhexanoyl-CoA <=> 3-Oxohexanoyl-CoA. (S)-Hydroxyhexanoyl-CoA + NAD+ <=> 3-Oxohexanoyl-CoA + NADH + H+ (R04748, EC 1.1.1.35). Catalysed by 3-hydroxyacyl-CoA dehydrogenase: IZT61_15945.
3-Oxohexanoyl-CoA <=> Butanoyl-CoA + Acetyl-CoA. Acetyl-CoA + Butanoyl-CoA <=> CoA + 3-Oxohexanoyl-CoA (R01177, EC 2.3.1.16, 2.3.1.9). Catalysed by acetyl-CoA C-acetyltransferase: IZT61_02300; acetyl-CoA acyltransferase: IZT61_15950.
(S)-3-Hydroxybutanoyl-CoA <=> Acetoacetyl-CoA. (S)-3-Hydroxybutanoyl-CoA + NAD+ <=> Acetoacetyl-CoA + NADH + H+ (R01975, EC 1.1.1.35). Catalysed by 3-hydroxyacyl-CoA dehydrogenase: IZT61_15945.
Acetoacetyl-CoA <=> Acetyl-CoA. 2 Acetyl-CoA <=> CoA + Acetoacetyl-CoA (R00238, EC 2.3.1.16, 2.3.1.9). Catalysed by acetyl-CoA C-acetyltransferase: IZT61_02300; acetyl-CoA acyltransferase: IZT61_15950.
Hexadecanoic acid => Palmitoyl-CoA. ATP + Hexadecanoic acid + CoA <=> AMP + Palmitoyl-CoA + Diphosphate (R01280, EC 6.2.1.3). Catalysed by long-chain-fatty-acid---CoA ligase: IZT61_00320, IZT61_15925.
Hexadecanoyl-[acp] => 3-Oxostearoyl-[acp]. Hexadecanoyl-[acp] + Malonyl-[acyl-carrier protein] <=> 3-Oxostearoyl-[acp] + Acyl-carrier protein + CO2 (R07762, EC 2.3.1.179). Catalysed by 3-oxoacyl-[acyl-carrier-protein] synthase II: fabF, IZT61_21285.
3-Oxostearoyl-[acp] => (3R)-3-Hydroxyoctadecanoyl-[acyl-carrier protein]. 3-Oxostearoyl-[acp] + NADPH + H+ <=> (3R)-3-Hydroxyoctadecanoyl-[acyl-carrier protein] + NADP+ (R07763, EC 1.1.1.100). Catalysed by 3-oxoacyl-[acyl-carrier protein] reductase: IZT61_16715, IZT61_16720, fabG.
(3R)-3-Hydroxyoctadecanoyl-[acyl-carrier protein] => (2E)-Octadecenoyl-[acp]. (3R)-3-Hydroxyoctadecanoyl-[acyl-carrier protein] <=> (2E)-Octadecenoyl-[acp] + H2O (R07764, EC 2.3.1.-, 4.2.1.-). Catalysed by 3-hydroxyacyl-[acyl-carrier-protein] dehydratase: IZT61_21290.
(2E)-Octadecenoyl-[acp] => Octadecanoyl-[acyl-carrier protein]. (2E)-Octadecenoyl-[acp] + NADH + H+ <=> Octadecanoyl-[acyl-carrier protein] + NAD+ (R07765, EC 1.3.1.9). Catalysed by enoyl-[acyl-carrier protein] reductase II: IZT61_14980.
Links Octadecanoyl-[acyl-carrier protein] and Oleoyl-[acyl-carrier protein]. Octadecanoyl-[acyl-carrier protein] + 2 Reduced ferredoxin + Oxygen + 2 H+ <=> Oleoyl-[acyl-carrier protein] + 2 Oxidized ferredoxin + 2 H2O (R03370, EC 1.14.19.2). Catalysed by acyl-[acyl-carrier protein] desaturase: IZT61_20025.
Links Stearoyl-CoA and Oleoyl-CoA. Stearoyl-CoA + 2 Ferrocytochrome b5 + Oxygen + 2 H+ <=> Oleoyl-CoA + 2 Ferricytochrome b5 + 2 H2O (R02222, EC 1.14.19.1). Catalysed by stearoyl-CoA desaturase (Delta-9 desaturase): IZT61_18695.

## Modules complete in this genome
beta-Oxidation, acyl-CoA synthesis (M00086)
Fatty acid biosynthesis, initiation (M00082)
Fatty acid biosynthesis, elongation (M00083)
